One subsystem of AGORA2 Escherichia coli 9 0111, a genome-scale metabolic model of Escherichia coli 9 0111, version 2.01: 3 reactions and 2 genes.

1. 6, 7-Dihydropteridine Reductase, EC 1.5.1.34
   6,7-dihydrobiopterin + H+ + NADH → NAD+ + 5,6,7,8-tetrahydrobiopterin  (cytosol)
   Genes: EC90111_RS03475

2. GTP Cyclohydrolase I, EC 3.5.4.16
   GTP + H2O → 7,8-dihydroneopterin 3-triphosphate(4-) + Formate + H+  (cytosol)
   Genes: 869686.4.1287_1.peg

3. NADPH:6, 7-Dihydropteridine Oxidoreductase Ec:1.5.1.34
   6,7-dihydrobiopterin + H+ + NADPH → NADP+ + 5,6,7,8-tetrahydrobiopterin  (cytosol)
   Genes: EC90111_RS03475

Subsystem: Tetrahydrobiopterin metabolism